# Metabolic pathways - Ectopseudomonas mendocina NK-01 (part 7 of 9)
KEGG pathway pmk01100
Organism: Ectopseudomonas mendocina NK-01 (Prokaryotes > Bacteria > other Gammaproteobacteria > Ectopseudomonas)
Genes are placed on KEGG's reference pathway by orthology. The organism may not use every step.

Further reactions
- 2-Oxoglutarate <=> L-Glutamate. L-Glutamate + NAD+ + H2O <=> 2-Oxoglutarate + Ammonia + NADH + H+ (R00243, EC 1.4.1.2). Catalysed by glutamate dehydrogenase: MDS_3198.
- Glyoxylate <=> 2-Hydroxy-3-oxopropanoate. 2 Glyoxylate <=> 2-Hydroxy-3-oxopropanoate + CO2 (R00013, EC 4.1.1.47). Catalysed by tartronate-semialdehyde synthase: MDS_1908.
- (4R)-4-Hydroxy-2-oxoglutarate <=> L-erythro-4-Hydroxyglutamate. L-erythro-4-Hydroxyglutamate + 2-Oxoglutarate <=> (4R)-4-Hydroxy-2-oxoglutarate + L-Glutamate (R05052, EC 2.6.1.1). Catalysed by aspartate aminotransferase: MDS_3413.
- L-erythro-4-Hydroxyglutamate <=> L-1-Pyrroline-3-hydroxy-5-carboxylate. L-1-Pyrroline-3-hydroxy-5-carboxylate + NAD+ + 2 H2O <=> L-erythro-4-Hydroxyglutamate + NADH + H+ (R04444, EC 1.2.1.88). Catalysed by RHH-type transcriptional regulator, proline utilization regulon repressor / proline dehydrogenase / delta 1-pyrroline-5-carboxylate dehydrogenase: MDS_1162.
- L-erythro-4-Hydroxyglutamate <=> L-1-Pyrroline-3-hydroxy-5-carboxylate. L-1-Pyrroline-3-hydroxy-5-carboxylate + NADP+ + 2 H2O <=> L-erythro-4-Hydroxyglutamate + NADPH + H+ (R04445, EC 1.2.1.88). Catalysed by RHH-type transcriptional regulator, proline utilization regulon repressor / proline dehydrogenase / delta 1-pyrroline-5-carboxylate dehydrogenase: MDS_1162.
- L-erythro-4-Hydroxyglutamate <=> L-4-Hydroxyglutamate semialdehyde. L-erythro-4-Hydroxyglutamate + NADH + H+ <=> L-4-Hydroxyglutamate semialdehyde + NAD+ + H2O (R05051, EC 1.2.1.88). Catalysed by RHH-type transcriptional regulator, proline utilization regulon repressor / proline dehydrogenase / delta 1-pyrroline-5-carboxylate dehydrogenase: MDS_1162.
- Glyoxylate <=> Glycolate. Glycolate + Acceptor <=> Glyoxylate + Reduced acceptor (R00476, EC 1.1.99.14). Catalysed by glycolate dehydrogenase FAD-linked subunit: MDS_0217; glycolate dehydrogenase FAD-binding subunit: MDS_0216; glycolate dehydrogenase iron-sulfur subunit: MDS_0215.
- Glycolaldehyde <=> Glycolate. Glycolaldehyde + NAD+ + H2O <=> Glycolate + NADH + H+ (R01333, EC 1.2.1.21). Catalysed by lactaldehyde dehydrogenase / glycolaldehyde dehydrogenase: MDS_2679.
- Pyridoxine <=> Pyridoxine phosphate. ATP + Pyridoxine <=> ADP + Pyridoxine phosphate (R01909, EC 2.7.1.35). Catalysed by pyridoxine kinase: MDS_2714.
- Hydroxypyruvate <=> 2-Hydroxy-3-oxopropanoate (R01394, EC 5.3.1.22). Catalysed by hydroxypyruvate isomerase: MDS_1907, MDS_3490.
- Glycine <=> L-Threonine. L-Threonine <=> Glycine + Acetaldehyde (R00751, EC 4.1.2.48). Catalysed by threonine aldolase: MDS_1754, MDS_4453.
- Ammonia <=> Carbamoyl phosphate. ATP + Ammonia + HCO3- <=> ADP + Carbamoyl phosphate + H2O (R00150, EC 2.7.2.2). Catalysed by carbamate kinase: MDS_1158.
- Oxaloacetate <=> Pyruvate. Oxaloacetate <=> Pyruvate + CO2 (R00217, EC 4.1.1.112). Catalysed by oxaloacetate decarboxylase: MDS_0774.
- Pyruvate <=> (S)-Lactate. (S)-Lactate + 2 Ferricytochrome c <=> Pyruvate + 2 Ferrocytochrome c + 2 H+ (R00196, EC 1.1.2.3). Catalysed by L-lactate dehydrogenase (cytochrome): MDS_3940.
- Acetate <=> Acetyl-CoA. ATP + Acetate + CoA <=> ADP + Acetyl-CoA + Orthophosphate (R00229, EC 6.2.1.13). Catalysed by acetate---CoA ligase (ADP-forming): MDS_2753.
- Acetate <=> Acetyl adenylate. ATP + Acetate <=> Diphosphate + Acetyl adenylate (R00316, EC 6.2.1.1). Catalysed by acetyl-CoA synthetase: MDS_2685, MDS_3395, MDS_3901.
- Acetyl adenylate <=> Acetyl-CoA. Acetyl adenylate + CoA <=> AMP + Acetyl-CoA (R00236, EC 6.2.1.1). Catalysed by acetyl-CoA synthetase: MDS_2685, MDS_3395, MDS_3901.
- Acetaldehyde <=> Acetate. Acetaldehyde + NADP+ + H2O <=> Acetate + NADPH + H+ (R00711, EC 1.2.1.-). Catalysed by aldehyde dehydrogenase: MDS_2936.
- Methylphosphonate <=> alpha-D-Ribose 1-methylphosphonate 5-triphosphate. ATP + Methylphosphonate <=> alpha-D-Ribose 1-methylphosphonate 5-triphosphate + Adenine (R10185, EC 2.7.8.37). Catalysed by alpha-D-ribose 1-methylphosphonate 5-triphosphate synthase subunit PhnL: MDS_1776; alpha-D-ribose 1-methylphosphonate 5-triphosphate synthase subunit PhnI: MDS_1773; alpha-D-ribose 1-methylphosphonate 5-triphosphate synthase subunit PhnH: MDS_1772; alpha-D-ribose 1-methylphosphonate 5-triphosphate synthase subunit PhnG: MDS_1771.
- alpha-D-Ribose 1-methylphosphonate 5-triphosphate <=> alpha-D-Ribose 1-methylphosphonate 5-phosphate. alpha-D-Ribose 1-methylphosphonate 5-triphosphate + H2O <=> alpha-D-Ribose 1-methylphosphonate 5-phosphate + Diphosphate (R10186, EC 3.6.1.63). Catalysed by alpha-D-ribose 1-methylphosphonate 5-triphosphate diphosphatase: MDS_1777.
- alpha-D-Ribose 1-methylphosphonate 5-phosphate <=> alpha-D-Ribose 1,2-cyclic phosphate 5-phosphate. alpha-D-Ribose 1-methylphosphonate 5-phosphate + S-Adenosyl-L-methionine + Reduced acceptor <=> alpha-D-Ribose 1,2-cyclic phosphate 5-phosphate + Methane + L-Methionine + 5'-Deoxyadenosine + Acceptor (R10204, EC 4.7.1.1). Catalysed by alpha-D-ribose 1-methylphosphonate 5-phosphate C-P lyase: MDS_1774.
- alpha-D-Ribose 1,2-cyclic phosphate 5-phosphate <=> D-Ribose 1,5-bisphosphate. alpha-D-Ribose 1,2-cyclic phosphate 5-phosphate + H2O <=> D-Ribose 1,5-bisphosphate (R10205, EC 3.1.4.55). Catalysed by phosphoribosyl 1,2-cyclic phosphate phosphodiesterase: MDS_1779.
- D-Ribose 1,5-bisphosphate <=> 5-Phospho-alpha-D-ribose 1-diphosphate. D-Ribose 1,5-bisphosphate + ATP <=> 5-Phospho-alpha-D-ribose 1-diphosphate + ADP (R06836, EC 2.7.4.23). Catalysed by ribose 1,5-bisphosphokinase: MDS_1778.
- (S)-Lactate <=> Lactoyl-CoA. Lactoyl-CoA + Propanoate <=> (S)-Lactate + Propanoyl-CoA (R01449, EC 2.8.3.1). Catalysed by propionate CoA-transferase: MDS_4380.
- (R)-Lactate <=> Methylglyoxal. (R)-Lactate <=> Methylglyoxal + H2O (R09796, EC 4.2.1.130). Catalysed by D-lactate dehydratase / protein deglycase: MDS_2717.
- Methylglyoxal <=> Pyruvate. Methylglyoxal + NAD+ + H2O <=> Pyruvate + NADH + H+ (R00203, EC 1.2.1.22). Catalysed by lactaldehyde dehydrogenase / glycolaldehyde dehydrogenase: MDS_2679.
- Pyruvate <=> Acetyl-CoA. Pyruvate + CoA + NAD+ <=> Acetyl-CoA + CO2 + NADH + H+ (R00209, EC 1.2.1.104). Catalysed by pyruvate dehydrogenase E1 component: MDS_0649; dihydrolipoyl dehydrogenase: MDS_1155, MDS_2262; pyruvate dehydrogenase E2 component (dihydrolipoyllysine-residue acetyltransferase): MDS_0648.
- Pyruvate <=> (R)-Lactate. (R)-Lactate + NAD+ <=> Pyruvate + NADH + H+ (R00704, EC 1.1.1.28). Catalysed by D-lactate dehydrogenase (quinone): MDS_3941.
- L-Cysteate <=> 3-Sulfopyruvate. L-Cysteate + 2-Oxoglutarate <=> 3-Sulfopyruvate + L-Glutamate (R02433, EC 2.6.1.1). Catalysed by aspartate aminotransferase: MDS_3413.
- D-Alanine <=> D-Alanyl-D-alanine. ATP + 2 D-Alanine <=> ADP + Orthophosphate + D-Alanyl-D-alanine (R01150, EC 6.3.2.4). Catalysed by D-alanine-D-alanine ligase: MDS_1012.
- Pyruvate <=> Mercaptopyruvate. Mercaptopyruvate + Thioredoxin <=> Hydrogen sulfide + Pyruvate + Thioredoxin disulfide (R03105, EC 2.8.1.2). Catalysed by thiosulfate/3-mercaptopyruvate sulfurtransferase: MDS_0696, MDS_3093.
- Pyruvate <=> Acetate. Pyruvate + Ubiquinone + H2O <=> Acetate + Ubiquinol + CO2 (R03145, EC 1.2.5.1). Catalysed by pyruvate dehydrogenase (quinone): MDS_2415.
- 3-Sulfinylpyruvate <=> 3-Sulfino-L-alanine. 3-Sulfino-L-alanine + 2-Oxoglutarate <=> 3-Sulfinylpyruvate + L-Glutamate (R02619, EC 2.6.1.1). Catalysed by aspartate aminotransferase: MDS_3413.
- L-Cysteine + [Enzyme]-cysteine <=> [Enzyme]-S-sulfanylcysteine. [Enzyme]-cysteine + L-Cysteine <=> [Enzyme]-S-sulfanylcysteine + L-Alanine (R07460, EC 2.8.1.7). Catalysed by cysteine desulfurase: MDS_3776.
- Pyruvate <=> (R)-Lactate. (R)-Lactate + Quinone <=> Pyruvate + Hydroquinone (R11591, EC 1.1.5.12). Catalysed by D-lactate dehydrogenase (quinone): MDS_3941.
- Mercaptopyruvate <=> L-Cysteine. L-Cysteine + 2-Oxoglutarate <=> Mercaptopyruvate + Glutamate (R00896, EC 2.6.1.1). Catalysed by aspartate aminotransferase: MDS_3413.
- Phosphoenolpyruvate <=> Pyruvate. Nucleoside triphosphate + Pyruvate <=> NDP + Phosphoenolpyruvate (R02320, EC 2.7.1.40). Catalysed by pyruvate kinase: MDS_1903, MDS_3552.
- Oxaloacetate <=> L-Aspartate. L-Aspartate + H2O + Oxygen <=> Oxaloacetate + Ammonia + Hydrogen peroxide (R00357, EC 1.4.3.16). Catalysed by L-aspartate oxidase: MDS_1521.
- Oxaloacetate <=> Pyruvate. Oxaloacetate + 2 Sodium cation <=> Pyruvate + CO2 + 2 Sodium cation (R12212, EC 7.2.4.2). Catalysed by oxaloacetate decarboxylase (Na+ extruding) subunit alpha: MDS_1764; oxaloacetate decarboxylase (Na+ extruding) subunit gamma: MDS_1763; carboxybiotin decarboxylase: MDS_1765.
- Glyoxylate <=> Glycolate. Glycolate + NAD+ <=> Glyoxylate + NADH + H+ (R00717, EC 1.1.1.29). Catalysed by glycerate dehydrogenase: MDS_3965.
- 2-Oxoglutarate <=> Succinyl-CoA. 2-Oxoglutarate + CoA + NAD+ <=> Succinyl-CoA + CO2 + NADH + H+ (R08549, EC 1.2.1.105). Catalysed by 2-oxoglutarate dehydrogenase E1 component: MDS_2260; dihydrolipoyl dehydrogenase: MDS_1155, MDS_2262; 2-oxoglutarate dehydrogenase E2 component (dihydrolipoamide succinyltransferase): MDS_2261.
- D-Glutamate <=> D-Glutamine. D-Glutamine + H2O <=> D-Glutamate + Ammonia (R01579, EC 3.5.1.2). Catalysed by glutaminase: MDS_0155.
- (3S)-Citramalyl-CoA <=> Itaconyl-CoA. (3S)-Citramalyl-CoA <=> Itaconyl-CoA + H2O (R02491, EC 4.2.1.56). Catalysed by itaconyl-CoA hydratase / mesaconyl-C4 CoA hydratase: MDS_3407.
- (3S)-Citramalyl-CoA <=> (S)-2-Methylmalate. Succinyl-CoA + (S)-2-Methylmalate <=> Succinate + (3S)-Citramalyl-CoA (R03154, EC 2.8.3.22). Catalysed by itaconate CoA-transferase: MDS_3404.
- 5'-Methylthioadenosine <=> 5'-S-Methyl-5'-thioinosine. 5'-Methylthioadenosine + H2O <=> 5'-S-Methyl-5'-thioinosine + Ammonia (R09660, EC 3.5.4.31). Catalysed by 5-methylthioadenosine/S-adenosylhomocysteine deaminase: MDS_1952, MDS_3583.
- Succinate semialdehyde <=> 2,4-Dihydroxyhept-2-enedioate. Succinate semialdehyde + Pyruvate <=> 2,4-Dihydroxyhept-2-enedioate (R01647, EC 4.1.2.52). Catalysed by 4-hydroxy-2-oxoheptanedioate aldolase: MDS_0831.
- 4-Hydroxybutanoic acid <=> Succinate semialdehyde. 4-Hydroxybutanoic acid + NAD+ <=> Succinate semialdehyde + NADH + H+ (R01644, EC 1.1.1.61). Catalysed by 4-hydroxybutyrate dehydrogenase: MDS_0271.
- 2-Methylpropanoyl-CoA <=> 2-Methylprop-2-enoyl-CoA. 2-Methylpropanoyl-CoA + Acceptor <=> 2-Methylprop-2-enoyl-CoA + Reduced acceptor (R02661, EC 1.3.8.1, 1.3.8.7). Catalysed by butyryl-CoA dehydrogenase: MDS_2682; acyl-CoA dehydrogenase: MDS_0672, MDS_2067, MDS_2330, MDS_3406.
- 2-Methylprop-2-enoyl-CoA <=> (S)-3-Hydroxyisobutyryl-CoA. 2-Methylprop-2-enoyl-CoA + H2O <=> (S)-3-Hydroxyisobutyryl-CoA (R04224, EC 4.2.1.17). Catalysed by enoyl-CoA hydratase: MDS_2861; 3-hydroxyacyl-CoA dehydrogenase / enoyl-CoA hydratase / 3-hydroxybutyryl-CoA epimerase: MDS_2116; 3-hydroxyacyl-CoA dehydrogenase / enoyl-CoA hydratase / 3-hydroxybutyryl-CoA epimerase / enoyl-CoA isomerase: MDS_1633.
- (S)-Methylmalonate semialdehyde <=> Propanoyl-CoA. (S)-Methylmalonate semialdehyde + CoA + NAD+ <=> Propanoyl-CoA + CO2 + NADH + H+ (R00935, EC 1.2.1.27). Catalysed by malonate-semialdehyde dehydrogenase (acetylating) / methylmalonate-semialdehyde dehydrogenase: MDS_1433, MDS_4000.
- (S)-Methylmalonate semialdehyde <=> L-3-Aminoisobutanoate. L-Alanine + (S)-Methylmalonate semialdehyde <=> Pyruvate + L-3-Aminoisobutanoate (R04187, EC 2.6.1.18). Catalysed by beta-alanine--pyruvate transaminase: MDS_4001.
- D-Phenylalanine <=> Phenylpyruvate. D-Phenylalanine + H2O + Quinone <=> Phenylpyruvate + Ammonia + Hydroquinone (R01374, EC 1.4.5.1). Catalysed by D-amino-acid dehydrogenase: MDS_0300, MDS_4793.
- Phenylpyruvate <=> 2-Hydroxyphenylacetate. Phenylpyruvate + Oxygen <=> 2-Hydroxyphenylacetate + CO2 (R01372, EC 1.13.11.27). Catalysed by 4-hydroxyphenylpyruvate dioxygenase: MDS_3147.
- 2-Phenylacetamide <=> Phenylacetic acid. 2-Phenylacetamide + H2O <=> Phenylacetic acid + Ammonia (R02540, EC 3.5.1.4). Catalysed by amidase: MDS_1729, MDS_4200.
- Phenylacetic acid <=> Phenylacetaldehyde. Phenylacetaldehyde + NAD+ + H2O <=> Phenylacetic acid + NADH + H+ (R02536, EC 1.2.1.39). Catalysed by phenylacetaldehyde dehydrogenase: MDS_2856, MDS_4209.
- L-Phenylalanine <=> 2-Phenylacetamide. L-Phenylalanine + Oxygen <=> 2-Phenylacetamide + CO2 (R00698, EC 1.11.1.21). Catalysed by catalase-peroxidase: MDS_4266.
- L-Phenylalanine <=> L-Tyrosine. Tetrahydrobiopterin + L-Phenylalanine + Oxygen <=> Dihydrobiopterin + L-Tyrosine + H2O (R01795, EC 1.14.16.1). Catalysed by phenylalanine-4-hydroxylase: MDS_3411.
- 4-Hydroxyphenylacetaldehyde <=> 4-Hydroxyphenylacetate. 4-Hydroxyphenylacetaldehyde + NAD+ + H2O <=> 4-Hydroxyphenylacetate + NADH + H+ (R02695, EC 1.2.1.39). Catalysed by phenylacetaldehyde dehydrogenase: MDS_2856, MDS_4209.
- Mandelonitrile <=> Prunasin. Prunasin + H2O <=> Mandelonitrile + D-Glucose (R02558, EC 3.2.1.21). Catalysed by beta-glucosidase: MDS_3536.
- Prunasin <=> Amygdalin. Prunasin + D-Glucose <=> Amygdalin + H2O (R02985, EC 3.2.1.21). Catalysed by beta-glucosidase: MDS_3536.
- Quercetin <=> Isoquercitrin. Isoquercitrin + H2O <=> Quercetin + beta-D-Glucose (R13065, EC 3.2.1.21). Catalysed by beta-glucosidase: MDS_3536.
- 4-Coumaryl alcohol <=> p-Hydroxyphenyl lignin (R04007, EC 1.11.1.21). Catalysed by catalase-peroxidase: MDS_4266.
- Coniferyl alcohol <=> Guaiacyl lignin (R02596, EC 1.11.1.21). Catalysed by catalase-peroxidase: MDS_4266.
- Sinapyl alcohol <=> Syringyl lignin (R03919, EC 1.11.1.21). Catalysed by catalase-peroxidase: MDS_4266.
- Itaconate <=> Itaconyl-CoA. ATP + Itaconate + CoA <=> ADP + Orthophosphate + Itaconyl-CoA (R02404, EC 6.2.1.5). Catalysed by succinyl-CoA synthetase alpha subunit: MDS_2264; succinyl-CoA synthetase beta subunit: MDS_2263.
- Itaconate <=> Itaconyl-CoA. Succinyl-CoA + Itaconate <=> Succinate + Itaconyl-CoA (R02407, EC 2.8.3.-). Catalysed by itaconate CoA-transferase: MDS_3404.
- Glycerone phosphate <=> Methylglyoxal. Glycerone phosphate <=> Methylglyoxal + Orthophosphate (R01016, EC 4.2.3.3). Catalysed by methylglyoxal synthase: MDS_1340.
- GTP <=> GMP. GTP + H2O <=> GMP + Diphosphate (R00426, EC 3.6.1.9). Catalysed by nucleoside triphosphate diphosphatase: MDS_3125.
- GTP <=> Guanosine 3'-diphosphate 5'-triphosphate. ATP + GTP <=> AMP + Guanosine 3'-diphosphate 5'-triphosphate (R00429, EC 2.7.6.5). Catalysed by GTP pyrophosphokinase: MDS_3126; GTP diphosphokinase / guanosine-3',5'-bis(diphosphate) 3'-diphosphatase: MDS_4721.
- Guanosine 3'-diphosphate 5'-triphosphate <=> Guanosine 3',5'-bis(diphosphate). Guanosine 3'-diphosphate 5'-triphosphate + H2O <=> Guanosine 3',5'-bis(diphosphate) + Orthophosphate (R03409, EC 3.6.1.11, 3.6.1.40). Catalysed by exopolyphosphatase / guanosine-5'-triphosphate,3'-diphosphate pyrophosphatase: MDS_0361.
- Guanosine 3',5'-bis(diphosphate) <=> GDP. Guanosine 3',5'-bis(diphosphate) + H2O <=> GDP + Diphosphate (R00336, EC 3.1.7.2). Catalysed by GTP diphosphokinase / guanosine-3',5'-bis(diphosphate) 3'-diphosphatase: MDS_4721.
- GDP <=> GTP. GTP + Pyruvate <=> GDP + Phosphoenolpyruvate (R00430, EC 2.7.1.40). Catalysed by pyruvate kinase: MDS_1903, MDS_3552.
- GTP <=> 3',5'-Cyclic GMP. GTP <=> 3',5'-Cyclic GMP + Diphosphate (R00434, EC 4.6.1.1). Catalysed by adenylate cyclase: MDS_3028; adenylate cyclase, class 1: MDS_0329.
- Guanine <=> GMP. GMP + Diphosphate <=> Guanine + 5-Phospho-alpha-D-ribose 1-diphosphate (R01229, EC 2.4.2.22, 2.4.2.8). Catalysed by hypoxanthine phosphoribosyltransferase: MDS_1035; xanthine phosphoribosyltransferase: MDS_0307.
- Xanthine <=> Xanthosine 5'-phosphate. Xanthosine 5'-phosphate + Diphosphate <=> Xanthine + 5-Phospho-alpha-D-ribose 1-diphosphate (R02142, EC 2.4.2.22, 2.4.2.8). Catalysed by hypoxanthine phosphoribosyltransferase: MDS_1035; xanthine phosphoribosyltransferase: MDS_0307.
- Xanthosine 5'-phosphate <=> Xanthosine. Xanthosine 5'-phosphate + H2O <=> Xanthosine + Orthophosphate (R02719, EC 3.1.3.5). Catalysed by 5'-nucleotidase: MDS_2657; 5'/3'-nucleotidase: MDS_3301; 5'-nucleotidase / UDP-sugar diphosphatase: MDS_1089.
- Xanthosine <=> Xanthine. Xanthosine + Orthophosphate <=> Xanthine + alpha-D-Ribose 1-phosphate (R02297, EC 2.4.2.1). Catalysed by purine/pyrimidine-nucleoside phosphorylase: MDS_2250.
- dGTP <=> dGMP. dGTP + H2O <=> dGMP + Diphosphate (R01855, EC 3.6.1.-). Catalysed by XTP/dITP diphosphohydrolase: MDS_4484.
- dGTP <=> Deoxyguanosine. dGTP + H2O <=> Deoxyguanosine + Triphosphate (R01856, EC 3.1.5.1). Catalysed by dGTPase: MDS_3282.
- Deoxyguanosine <=> dGMP. dGMP + H2O <=> Deoxyguanosine + Orthophosphate (R01968, EC 3.1.3.5). Catalysed by 5'-nucleotidase: MDS_2657; 5'/3'-nucleotidase: MDS_3301; 5'-nucleotidase / UDP-sugar diphosphatase: MDS_1089.
- GTP <=> dGTP. GTP + Formate <=> dGTP + CO2 + H2O (R11633, EC 1.1.98.6). Catalysed by ribonucleoside-triphosphate reductase (formate): MDS_2400.
- Dihydrofolate <=> Folate. Dihydrofolate + NAD+ <=> Folate + NADH + H+ (R02235, EC 1.5.1.3). Catalysed by dihydrofolate reductase: MDS_4541.
- Folate <=> Tetrahydrofolate. Tetrahydrofolate + 2 NAD+ <=> Folate + 2 NADH + 2 H+ (R00937, EC 1.5.1.3). Catalysed by dihydrofolate reductase: MDS_4541.
- Tetrahydrofolate <=> 10-Formyltetrahydrofolate. 10-Formyltetrahydrofolate + H2O <=> Formate + Tetrahydrofolate (R00944, EC 3.5.1.10). Catalysed by formyltetrahydrofolate deformylase: MDS_3638, MDS_4446.
- Folinic acid <=> 5,10-Methenyltetrahydrofolate. ATP + Folinic acid + H+ <=> ADP + Orthophosphate + 5,10-Methenyltetrahydrofolate (R02301, EC 6.3.3.2). Catalysed by 5-formyltetrahydrofolate cyclo-ligase: MDS_0380.
- Tetrahydrofolate <=> 10-Formyltetrahydrofolate. L-Methionyl-tRNA + 10-Formyltetrahydrofolate <=> Tetrahydrofolate + N-Formylmethionyl-tRNA (R03940, EC 2.1.2.9). Catalysed by methionyl-tRNA formyltransferase: MDS_0072.
- Tetrahydrofolate <=> 5,10-Methenyltetrahydrofolate. 5'-Phosphoribosylglycinamide + 5,10-Methenyltetrahydrofolate + H2O <=> 5'-Phosphoribosyl-N-formylglycinamide + Tetrahydrofolate (R04326, EC 2.1.2.2). Catalysed by phosphoribosylglycinamide formyltransferase 1: MDS_3275.
- Folate <=> Tetrahydrofolate. Tetrahydrofolate + 2 NADP+ <=> Folate + 2 NADPH + 2 H+ (R00940, EC 1.5.1.3). Catalysed by dihydrofolate reductase: MDS_4541.
- Dihydrofolate <=> Folate. Dihydrofolate + NADP+ <=> Folate + NADPH + H+ (R02236, EC 1.5.1.3). Catalysed by dihydrofolate reductase: MDS_4541.
- L-Methionine <=> Methanethiol. O-Acetyl-L-homoserine + Methanethiol <=> L-Methionine + Acetate (R00651, EC 2.5.1.49). Catalysed by O-acetylhomoserine (thiol)-lyase: MDS_0634.
- Thiosulfate <=> Sulfite. Thiosulfate + Cyanide ion <=> Sulfite + Thiocyanate (R01931, EC 2.8.1.1). Catalysed by thiosulfate/3-mercaptopyruvate sulfurtransferase: MDS_0696, MDS_3093; thiosulfate sulfurtransferase: MDS_4354; thiosulfate sulfurtransferase: MDS_2113.
- P1,P4-Bis(5'-adenosyl)tetraphosphate <=> ADP. P1,P4-Bis(5'-adenosyl)tetraphosphate + H2O <=> 2 ADP (R00125, EC 3.6.1.41). Catalysed by bis(5'-nucleosyl)-tetraphosphatase (symmetrical): MDS_4353.
- AMP <=> Adenine. AMP + H2O <=> Adenine + D-Ribose 5-phosphate (R00182, EC 3.2.2.4). Catalysed by AMP nucleosidase: MDS_4068; pyrimidine/purine-5'-nucleotide nucleosidase: MDS_0477.
- Adenosine <=> Adenine. Adenosine + Orthophosphate <=> Adenine + alpha-D-Ribose 1-phosphate (R01561, EC 2.4.2.1). Catalysed by purine-nucleoside/S-methyl-5'-thioadenosine phosphorylase / adenosine deaminase: MDS_1058; purine/pyrimidine-nucleoside phosphorylase: MDS_2250.
- AMP <=> Adenine. AMP + Diphosphate <=> Adenine + 5-Phospho-alpha-D-ribose 1-diphosphate (R00190, EC 2.4.2.7). Catalysed by adenine phosphoribosyltransferase: MDS_2090.
- ATP <=> AMP. ATP + H2O <=> AMP + Diphosphate (R00087, EC 3.6.1.9). Catalysed by nucleoside triphosphate diphosphatase: MDS_3125.
- ATP <=> 3',5'-Cyclic AMP. ATP <=> 3',5'-Cyclic AMP + Diphosphate (R00089, EC 4.6.1.1). Catalysed by adenylate cyclase: MDS_3028; adenylate cyclase, class 1: MDS_0329.
- 3',5'-Cyclic AMP <=> AMP. 3',5'-Cyclic AMP + H2O <=> AMP (R00191, EC 3.1.4.53). Catalysed by 3',5'-cyclic-AMP phosphodiesterase: MDS_0679.
- dATP <=> dADP. dATP + Pyruvate <=> dADP + Phosphoenolpyruvate (R01138, EC 2.7.1.40). Catalysed by pyruvate kinase: MDS_1903, MDS_3552.
- dADP <=> dAMP. ATP + dAMP <=> ADP + dADP (R01547, EC 2.7.4.3). Catalysed by adenylate kinase: MDS_3686.
- dAMP <=> Deoxyadenosine. dAMP + H2O <=> Deoxyadenosine + Orthophosphate (R02088, EC 3.1.3.5). Catalysed by 5'-nucleotidase: MDS_2657; 5'/3'-nucleotidase: MDS_3301; 5'-nucleotidase / UDP-sugar diphosphatase: MDS_1089.
- ATP <=> dATP. ATP + Formate <=> dATP + CO2 + H2O (R11634, EC 1.1.98.6). Catalysed by ribonucleoside-triphosphate reductase (formate): MDS_2400.
- Methanesulfonic acid <=> Sulfite. Methanesulfonic acid + Reduced FMN + Oxygen <=> FMN + Sulfite + H2O + Formaldehyde (R10206, EC 1.14.14.34, 1.14.14.5). Catalysed by FMN reductase: MDS_4635; alkanesulfonate monooxygenase: MDS_4633.
- L-Methionine <=> L-Methionine S-oxide. L-Methionine + Thioredoxin disulfide + H2O <=> L-Methionine S-oxide + Thioredoxin (R02025, EC 1.8.4.14). Catalysed by L-methionine (R)-S-oxide reductase: MDS_2985.
- Cob(I)yrinate a,c diamide <=> Adenosyl cobyrinate a,c diamide. Cob(I)yrinate a,c diamide + ATP <=> Adenosyl cobyrinate a,c diamide + Triphosphate (R05220, EC 2.5.1.17). Catalysed by cob(I)alamin adenosyltransferase: MDS_1023; cob(I)alamin adenosyltransferase: MDS_3112.
- 1-(5'-Phosphoribosyl)-5-amino-4-imidazolecarboxamide <=> 5-Amino-4-imidazolecarboxyamide. 1-(5'-Phosphoribosyl)-5-amino-4-imidazolecarboxamide + Diphosphate <=> 5-Amino-4-imidazolecarboxyamide + 5-Phospho-alpha-D-ribose 1-diphosphate (R04378, EC 2.4.2.7). Catalysed by adenine phosphoribosyltransferase: MDS_2090.
- Hypoxanthine <=> Adenine. Adenine + H2O <=> Hypoxanthine + Ammonia (R01244, EC 3.5.4.2). Catalysed by adenine deaminase: MDS_4019.
- IMP <=> Hypoxanthine. IMP + Diphosphate <=> Hypoxanthine + 5-Phospho-alpha-D-ribose 1-diphosphate (R01132, EC 2.4.2.8). Catalysed by hypoxanthine phosphoribosyltransferase: MDS_1035.
- Dimethylallyl diphosphate <=> tRNA containing 6-isopentenyladenosine. Dimethylallyl diphosphate + tRNA adenine <=> Diphosphate + tRNA containing 6-isopentenyladenosine (R01122, EC 2.5.1.75). Catalysed by tRNA dimethylallyltransferase: MDS_0708.
- 3-Methyl-2-oxobutanoic acid <=> L-Valine. L-Valine + Pyruvate <=> 3-Methyl-2-oxobutanoic acid + L-Alanine (R01215, EC 2.6.1.66). Catalysed by alanine-synthesizing transaminase: MDS_2241.
- 3-Methyl-2-oxobutanoic acid <=> L-Valine. L-Valine + H2O + NAD+ <=> 3-Methyl-2-oxobutanoic acid + Ammonia + NADH + H+ (R01434, EC 1.4.1.9). Catalysed by leucine dehydrogenase: MDS_1783, MDS_3545.
- (S)-3-Methyl-2-oxopentanoic acid <=> L-Isoleucine. L-Isoleucine + NAD+ + H2O <=> (S)-3-Methyl-2-oxopentanoic acid + Ammonia + NADH + H+ (R02196, EC 1.4.1.9). Catalysed by leucine dehydrogenase: MDS_1783, MDS_3545.
- D-Fructose <=> D-Fructose 6-phosphate. ATP + D-Fructose <=> ADP + D-Fructose 6-phosphate (R00760, EC 2.7.1.4). Catalysed by fructokinase: MDS_2484.
- D-Fructose 1-phosphate <=> Glycerone phosphate. D-Fructose 1-phosphate <=> Glycerone phosphate + D-Glyceraldehyde (R02568, EC 4.1.2.13). Catalysed by fructose-bisphosphate aldolase, class II: MDS_0497.
- D-Fructose 1-phosphate <=> D-Fructose 1,6-bisphosphate. ATP + D-Fructose 1-phosphate <=> ADP + D-Fructose 1,6-bisphosphate (R13203, EC 2.7.1.56). Catalysed by 1-phosphofructokinase: MDS_0901.
- D-Fructose <=> D-Fructose 1-phosphate. Protein N(pi)-phospho-L-histidine + D-Fructose <=> Protein histidine + D-Fructose 1-phosphate (R03232, EC 2.7.1.202). Catalysed by fructose PTS system EIIBC or EIIC component: MDS_0902.
- alpha-D-Glucose <=> beta-D-Glucose (R01602, EC 5.1.3.3). Catalysed by aldose 1-epimerase: MDS_3633.
- beta-D-Glucose <=> beta-D-Glucose 6-phosphate. ATP + beta-D-Glucose <=> ADP + beta-D-Glucose 6-phosphate (R01600, EC 2.7.1.2). Catalysed by glucokinase: MDS_3377.
- CTP <=> CMP. CTP + H2O <=> CMP + Diphosphate (R00515, EC 3.6.1.9, 3.6.1.-). Catalysed by nucleoside triphosphate diphosphatase: MDS_3125; nucleoside triphosphate pyrophosphatase: MDS_0947.
- CMP <=> Cytosine. CMP + H2O <=> Cytosine + D-Ribose 5-phosphate (R00510, EC 3.2.2.10). Catalysed by pyrimidine/purine-5'-nucleotide nucleosidase: MDS_0477.
- CMP <=> Cytidine. CMP + H2O <=> Cytidine + Orthophosphate (R00511, EC 3.1.3.5). Catalysed by 5'-nucleotidase: MDS_2657; 5'/3'-nucleotidase: MDS_3301; 5'-nucleotidase / UDP-sugar diphosphatase: MDS_1089.
- Uracil <=> Cytosine. Cytosine + H2O <=> Uracil + Ammonia (R00974, EC 3.5.4.1). Catalysed by cytosine/creatinine deaminase: MDS_1548.
- Cytidine <=> Cytosine. Cytidine + Orthophosphate <=> Cytosine + alpha-D-Ribose 1-phosphate (R02296, EC 2.4.2.2). Catalysed by purine/pyrimidine-nucleoside phosphorylase: MDS_2250.
- CDP <=> CMP. ATP + CMP <=> ADP + CDP (R00512, EC 2.7.4.25). Catalysed by CMP/dCMP kinase: MDS_1959.
- dCTP <=> dUTP. dCTP + H2O <=> dUTP + Ammonia (R02325, EC 3.5.4.13). Catalysed by dCTP deaminase: MDS_1463.
- dUDP <=> dUMP. ATP + dUMP <=> ADP + dUDP (R02098, EC 2.7.4.9). Catalysed by dTMP kinase: MDS_1687.
- dUTP <=> UTP. UTP + Formate <=> dUTP + CO2 + H2O (R11635, EC 1.1.98.6). Catalysed by ribonucleoside-triphosphate reductase (formate): MDS_2400.
- CTP <=> dCTP. CTP + Formate <=> dCTP + CO2 + H2O (R11636, EC 1.1.98.6). Catalysed by ribonucleoside-triphosphate reductase (formate): MDS_2400.
- Glutaconyl-1-CoA <=> Crotonoyl-CoA. Glutaconyl-1-CoA <=> Crotonoyl-CoA + CO2 (R03028, EC 1.3.8.6, 7.2.4.5). Catalysed by carboxybiotin decarboxylase: MDS_1765.
- D-Serine <=> Pyruvate. D-Serine <=> Pyruvate + Ammonia (R00221, EC 4.3.1.18). Catalysed by D-serine dehydratase: MDS_3558.
- L-Serine <=> Dehydroalanine. L-Serine <=> Dehydroalanine + H2O (R00590, EC 4.3.1.17). Catalysed by L-serine dehydratase: MDS_4878.
- L-Serine <=> 5,10-Methylenetetrahydromethanopterin. L-Serine + 5,6,7,8-Tetrahydromethanopterin <=> 5,10-Methylenetetrahydromethanopterin + Glycine + H2O (R09099, EC 2.1.2.1). Catalysed by glycine hydroxymethyltransferase: MDS_0862, MDS_0871, MDS_1373, MDS_1559, MDS_4451.
- D-Glycerate <=> 2-Hydroxy-3-oxopropanoate. D-Glycerate + NAD+ <=> 2-Hydroxy-3-oxopropanoate + NADH + H+ (R01745, EC 1.1.1.60). Catalysed by 2-hydroxy-3-oxopropionate reductase: MDS_1905.
- D-Glycerate <=> 2-Hydroxy-3-oxopropanoate. D-Glycerate + NADP+ <=> 2-Hydroxy-3-oxopropanoate + NADPH + H+ (R01747, EC 1.1.1.60). Catalysed by 2-hydroxy-3-oxopropionate reductase: MDS_1905.
- N-Acetyl-D-glucosamine <=> N-Acetyl-alpha-D-glucosamine 1-phosphate. N-Acetyl-D-glucosamine + ATP <=> N-Acetyl-alpha-D-glucosamine 1-phosphate + ADP (R08968, EC 2.7.1.162, 2.7.1.-). Catalysed by N-acetylmuramate 1-kinase: MDS_4347.
- Chitobiose <=> N-Acetyl-D-glucosamine. Chitobiose + H2O <=> 2 N-Acetyl-D-glucosamine (R00022, EC 3.2.1.52). Catalysed by beta-N-acetylhexosaminidase: MDS_1643.
- Uroporphyrinogen I <=> Coproporphyrinogen I. Uroporphyrinogen I <=> Coproporphyrinogen I + 4 CO2 (R04972, EC 4.1.1.37). Catalysed by uroporphyrinogen decarboxylase: MDS_0594.
- Protoporphyrin <=> Magnesium protoporphyrin. ATP + Protoporphyrin + Magnesium cation + H2O <=> ADP + Orthophosphate + Magnesium protoporphyrin + 2 H+ (R03877, EC 6.6.1.1). Catalysed by magnesium chelatase subunit I: MDS_4925.
- Heme <=> Heme O. Heme + H2O + trans,trans-Farnesyl diphosphate <=> Heme O + Diphosphate (R07411, EC 2.5.1.141). Catalysed by heme o synthase: MDS_0166, MDS_1579.
- Heme O <=> Heme A. Heme O + H2O + 2 Acceptor <=> Heme A + 2 Reduced acceptor (R07412, EC 1.17.99.9). Catalysed by heme a synthase: MDS_0165.
- Hydroxyproline <=> L-1-Pyrroline-3-hydroxy-5-carboxylate. Hydroxyproline + NAD+ <=> L-1-Pyrroline-3-hydroxy-5-carboxylate + NADH + H+ (R03291, EC 1.5.1.2). Catalysed by pyrroline-5-carboxylate reductase: MDS_4477.
- Hydroxyproline <=> L-1-Pyrroline-3-hydroxy-5-carboxylate. Hydroxyproline + NADP+ <=> L-1-Pyrroline-3-hydroxy-5-carboxylate + NADPH + H+ (R03293, EC 1.5.1.2). Catalysed by pyrroline-5-carboxylate reductase: MDS_4477.
- alpha-D-Ribose 1-phosphate <=> D-Ribose 5-phosphate (R01057, EC 5.4.2.2). Catalysed by phosphomannomutase / phosphoglucomutase: MDS_4709.
- UMP <=> UTP. UTP + H2O <=> UMP + Diphosphate (R00662, EC 3.6.1.9, 3.6.1.-). Catalysed by nucleoside triphosphate diphosphatase: MDS_3125; nucleoside triphosphate pyrophosphatase: MDS_0947; UTP pyrophosphatase: MDS_0501.
- UMP <=> Uridine. UMP + H2O <=> Uridine + Orthophosphate (R00963, EC 3.1.3.5). Catalysed by 5'-nucleotidase: MDS_2657; 5'/3'-nucleotidase: MDS_3301; 5'-nucleotidase / UDP-sugar diphosphatase: MDS_1089.
- UMP <=> Uracil. UMP + Diphosphate <=> Uracil + 5-Phospho-alpha-D-ribose 1-diphosphate (R00966, EC 2.4.2.9). Catalysed by uracil phosphoribosyltransferase: MDS_1034; pyrimidine operon attenuation protein / uracil phosphoribosyltransferase: MDS_0457.
